One subsystem of KBase model GCF_001042635.1, a genome-scale metabolic model of Bifidobacterium scardovii JCM 12489 = DSM 13734: 5 reactions and 4 genes.
The model file names no subsystems; reactions are grouped by the subsystem or pathway that their identifiers have in BiGG, VMH, KEGG or MetaCyc, so a group may be only a fragment of its pathway.

1. dTTP:alpha-D-glucose-1-phosphate thymidylyltransferase, EC 2.7.7.24
   Glucose-1-phosphate + TTP <=> PPi + dTDPglucose  (cytosol)
   Genes: rfbA [BBSC_RS11750]

2. dTDPglucose 4,6-hydro-lyase, EC 4.2.1.46
   dTDPglucose => H2O + dTDP-4-oxo-6-deoxy-D-glucose  (cytosol)
   Genes: rfbB [BBSC_RS10360] and rfbB [BBSC_RS11740]

3. dTDP-4-dehydro-6-deoxy-D-glucose 3,5-epimerase, EC 5.1.3.13
   dTDP-4-oxo-6-deoxy-D-glucose <=> dTDP-4-oxo-L-rhamnose  (cytosol)
   Genes: BBSC_RS11745

4. dTDP-6-deoxy-L-mannose:NADP+ 4-oxidoreductase, EC 1.1.1.133
   NADP + dTDP-rhamnose <=> NADPH + H+ + dTDP-4-oxo-L-rhamnose  (cytosol)
   Genes: BBSC_RS11745

5. 1D-myo-Inositol 3-phosphate phosphohydrolase, EC 3.1.3.25
   H2O + Inositol 3-phosphate => Phosphate + L-Inositol  (cytosol)
   Genes: BBSC_RS04780

Subsystem: Streptomycin biosynthesis